One subsystem of KBase model GCF_000340435.2, a genome-scale metabolic model of Mycobacterium haemophilum DSM 44634: 4 reactions and 4 genes.
The model file names no subsystems; reactions are grouped by the subsystem or pathway that their identifiers have in BiGG, VMH, KEGG or MetaCyc, so a group may be only a fragment of its pathway.

- ATP + D-fructose-1-phosphate <-> ADP + H+ + D-fructose-1,6-bisphosphate in the cytosol. ATP:D-fructose-1-phosphate 6-phosphotransferase (EC 2.7.1.56), encoded by B586_RS05665.
- D-fructose-1-phosphate <-> Glycerone-phosphate + D-Glyceraldehyde in the cytosol. D-Fructose 1-phosphate D-glyceraldehyde-3-phosphate-lyase (EC 4.1.2.13), encoded by B586_RS02115.
- NAD + Sorbitol <-> NADH + H+ + D-Fructose in the cytosol. D-Glucitol:NAD+ 2-oxidoreductase (EC 1.1.1.124, 1.1.1.138, 1.1.1.14), encoded by B586_RS18015.
- D-mannose-6-phosphate <-> D-Mannose1-phosphate in the cytosol. D-Mannose 6-phosphate 1,6-phosphomutase (EC 5.4.2.8), encoded by B586_RS04880.

Genes: B586_RS05665, B586_RS02115, B586_RS18015, B586_RS04880

Subsystem: Fructose and mannose metabolism